SRR22360833_bin.12 (ParkinsonLab/Chicken_microbiome): L-phenylalanine degradation VI (Stickland reaction)
Organism: an organism or community that the file does not name
3 reactions and 1 gene.

1. L-Tryptophan:2-oxoglutarate aminotransferase, EC 2.6.1.1, 2.6.1.57, 2.6.1.27
   2-Oxoglutarate + L-Tryptophan <-> L-Glutamate + Indolepyruvate  (cytosol)
   Genes: k141_19192_19002_20138

2. L-Phenylalanine:2-oxoglutarate aminotransferase, EC 2.6.1.1, 2.6.1.57, 2.6.1.27
   2-Oxoglutarate + L-Phenylalanine <-> L-Glutamate + Phenylpyruvate  (cytosol)
   Genes: k141_19192_19002_20138

3. 5-Hydroxy-L-tryptophan:2-oxoglutarate aminotransferase, EC 2.6.1.1, 2.6.1.57, 2.6.1.27
   2-Oxoglutarate + 5-Hydroxy-L-tryptophan <-> L-Glutamate + 5-Hydroxyindolepyruvate  (cytosol)
   Genes: k141_19192_19002_20138